Cardiolipin Biosynthesis CL(20:2(11Z,14Z)/16:1(9Z)/14:0/22:5(4Z,7Z,10Z,13Z,16Z)) (SMP0661350)

Organism: Rattus norvegicus
Category: Metabolite Pathway / Metabolic
Propagated by homology from SMP0220817

Description:
Cardiolipin (CL) is an important component of the inner mitochondrial membrane where it constitutes about 20% of the total lipid composition. It is essential for the optimal function of numerous enzymes that are involved in mitochondrial energy metabolism (Wikipedia). Cardiolipin biosynthesis occurs mainly in the mitochondria, but there also exists an alternative synthesis route for CDP-diacylglycerol that takes place in the endoplasmic reticulum. This second route may supplement this pathway. All membrane-localized enzymes are coloured dark green in the image. First, dihydroxyacetone phosphate (or glycerone phosphate) from glycolysis is used by the cytosolic enzyme glycerol-3-phosphate dehydrogenase [NAD(+)] to synthesize sn-glycerol 3-phosphate. Second, the mitochondrial outer membrane enzyme glycerol-3-phosphate acyltransferase esterifies an acyl-group to the sn-1 position of sn-glycerol 3-phosphate to form 1-acyl-sn-glycerol 3-phosphate (lysophosphatidic acid or LPA). Third, the enzyme 1-acyl-sn-glycerol-3-phosphate acyltransferase converts LPA into phosphatidic acid (PA or 1,2-diacyl-sn-glycerol 3-phosphate) by esterifying an acyl-group to the sn-2 position of the glycerol backbone. PA is then transferred to the inner mitochondrial membrane to continue cardiolipin synthesis. Fourth, magnesium-dependent phosphatidate cytidylyltransferase catalyzes the conversion of PA into CDP-diacylglycerol. Fifth, CDP-diacylglycerol--glycerol-3-phosphate 3-phosphatidyltransferase synthesizes phosphatidylglycerophosphate (PGP). Sixth, phosphatidylglycerophosphatase and protein-tyrosine phosphatase dephosphorylates PGP to form phosphatidylglycerol (PG). Last, cardiolipin synthase catalyzes the synthesis of cardiolipin by transferring a phosphatidyl group from a second CDP-diacylglycerol to PG. It requires a divalent metal cation cofactor.

References:
PMID 15057822, PMID 22673903, PMID 15489334, PMID 15632090